tRNA Charging (SMP0396347)

Organism: Escherichia coli (strain K12 / MC4100 / BW2952)
Category: Metabolite Pathway / Metabolic
Propagated by homology from SMP0000820

Description:
This pathway is a compilation of Escherichia coli tRNA charging reactions involving amino acids transported into the cell. The aminoacyl-tRNA synthetase is an enzyme that attaches the appropriate amino acid onto its tRNA by catalyzing the esterification of a specific cognate amino acid or its precursor to one of all its compatible cognate tRNAs to form an aminoacyl-tRNA, which plays an important role in RNA translation. 20 different Aminoacyl-tRNA synthetases can make 20 different types of aa-tRNA for each amino acid according to the genetic code. This process is called "charging" or "loading" the tRNA with amino acid. Ribosome can transfer the amino acid from tRNA to a growing peptide after the tRNA is charged.

References:
PMID 2668891, PMID 9097040, PMID 9278503, PMID 1864365, PMID 2014166, PMID 1992490, PMID 3015933, PMID 2201777, PMID 9205837, PMID 16738553, PMID 6309809, PMID 8041620, PMID 8065908, PMID 7537870, PMID 3029694, PMID 18245285, PMID 3320963, PMID 8905232